Pathway: Metabolic pathways - Bartonella elizabethae (part 3 of 4)
KEGG pathway bez01100
Organism: Bartonella elizabethae (Prokaryotes > Bacteria > Alphaproteobacteria > Bartonella)
Projected from a reference pathway through KEGG orthologs, so not all of it need apply to this organism.

C5 isoprenoid biosynthesis, non-mevalonate pathway (module M00096, partly present)
(6) 2-C-Methyl-D-erythritol 2,4-cyclodiphosphate <=> 1-Hydroxy-2-methyl-2-butenyl 4-diphosphate. 2-C-Methyl-D-erythritol 2,4-cyclodiphosphate + 2 Reduced ferredoxin <=> 1-Hydroxy-2-methyl-2-butenyl 4-diphosphate + H2O + 2 Oxidized ferredoxin (R08689, EC 1.17.7.1). Catalysed by (E)-4-hydroxy-3-methylbut-2-enyl-diphosphate synthase: ispG (NCTC12898_01464). Alternatively: 1-Hydroxy-2-methyl-2-butenyl 4-diphosphate + H2O + Oxidized flavodoxin <=> 2-C-Methyl-D-erythritol 2,4-cyclodiphosphate + Reduced flavodoxin (R10859, EC 1.17.7.3). Catalysed by (E)-4-hydroxy-3-methylbut-2-enyl-diphosphate synthase: ispG.
(7) 1-Hydroxy-2-methyl-2-butenyl 4-diphosphate <=> Isopentenyl diphosphate. 1-Hydroxy-2-methyl-2-butenyl 4-diphosphate + 2 Reduced ferredoxin + 2 H+ <=> Isopentenyl diphosphate + 2 Oxidized ferredoxin + H2O (R05884, EC 1.17.7.4). Catalysed by 4-hydroxy-3-methylbut-2-en-1-yl diphosphate reductase: ispH (NCTC12898_00293).
(8) Isopentenyl diphosphate <=> Dimethylallyl diphosphate. Reaction R01123. No gene is listed for this step.

De novo pyrimidine biosynthesis, glutamine (+ PRPP) => UMP (module M00051, partly present)
(1) L-Glutamine <=> Carbamoyl phosphate. 2 ATP + L-Glutamine + HCO3- + H2O <=> 2 ADP + Orthophosphate + L-Glutamate + Carbamoyl phosphate (R00575, EC 6.3.5.5). Catalysed by carbamoyl-phosphate synthase large subunit: carB (NCTC12898_00417); carbamoyl-phosphate synthase small subunit: carA (NCTC12898_01066).
(2) Carbamoyl phosphate <=> N-Carbamoyl-L-aspartate. Carbamoyl phosphate + L-Aspartate <=> Orthophosphate + N-Carbamoyl-L-aspartate (R01397, EC 2.1.3.2). Catalysed by aspartate carbamoyltransferase catalytic subunit: pyrB (NCTC12898_00692).
(3) N-Carbamoyl-L-aspartate <=> (S)-Dihydroorotate. (S)-Dihydroorotate + H2O <=> N-Carbamoyl-L-aspartate (R01993, EC 3.5.2.3). Catalysed by dihydroorotase: pyrC_1 (NCTC12898_00452), pyrC_2 (NCTC12898_00691).
(4) (S)-Dihydroorotate <=> Orotate. (S)-Dihydroorotate + Quinone <=> Orotate + Hydroquinone (R01868, EC 1.3.5.2). Catalysed by dihydroorotate dehydrogenase: pyrD (NCTC12898_00226).
(5) Orotate + 5-Phospho-alpha-D-ribose 1-diphosphate <=> Orotidine 5'-phosphate. Orotidine 5'-phosphate + Diphosphate <=> Orotate + 5-Phospho-alpha-D-ribose 1-diphosphate (R01870, EC 2.4.2.10). Catalysed by orotate phosphoribosyltransferase: pyrE (NCTC12898_00441).
(6) Orotidine 5'-phosphate <=> UMP. Orotidine 5'-phosphate <=> UMP + CO2 (R00965, EC 4.1.1.23). Catalysed by orotidine-5'-phosphate decarboxylase: NCTC12898_01236.

Ubiquinone biosynthesis, prokaryotes, chorismate (+ polyprenyl-PP) => ubiquinol (module M00117, partly present)
(1) Chorismate <=> 4-Hydroxybenzoate. 4-Hydroxybenzoate + Pyruvate <=> Chorismate (R01302, EC 4.1.3.40). Catalysed by chorismate lyase: ubiC (NCTC12898_01063).
(2) 4-Hydroxybenzoate + all-trans-Polyprenyl diphosphate <=> 4-Hydroxy-3-polyprenylbenzoate. all-trans-Polyprenyl diphosphate + 4-Hydroxybenzoate <=> 4-Hydroxy-3-polyprenylbenzoate + Diphosphate (R05000, EC 2.5.1.39). Catalysed by 4-hydroxybenzoate polyprenyltransferase: ubiA (NCTC12898_00280).
(3) 4-Hydroxy-3-polyprenylbenzoate <=> 2-Polyprenylphenol. Reaction R04985. No gene is listed for this step.
(4) 2-Polyprenylphenol <=> 2-Polyprenyl-6-hydroxyphenol. Reaction R08768. No gene is listed for this step.
(5) 2-Polyprenyl-6-hydroxyphenol <=> 2-Polyprenyl-6-methoxyphenol. 2-Polyprenyl-6-hydroxyphenol + S-Adenosyl-L-methionine <=> 2-Polyprenyl-6-methoxyphenol + S-Adenosyl-L-homocysteine (R08769, EC 2.1.1.222). Catalysed by 2-polyprenyl-6-hydroxyphenyl methylase / 3-demethylubiquinone-9 3-methyltransferase: ubiG (NCTC12898_00254).
(6) 2-Polyprenyl-6-methoxyphenol <=> 2-Methoxy-6-all-trans-polyprenyl-1,4-benzoquinol. 2-Polyprenyl-6-methoxyphenol + Oxygen <=> 2-Methoxy-6-all-trans-polyprenyl-1,4-benzoquinol + H2O (R12658, EC 1.14.13.-). Catalysed by 2-octaprenyl-6-methoxyphenol hydroxylase: ubiF (NCTC12898_00728), ubiH (NCTC12898_01492).
(7) 2-Methoxy-6-all-trans-polyprenyl-1,4-benzoquinol <=> 5-Methoxy-2-methyl-3-(all-trans-polyprenyl)benzene-1,4-diol. S-Adenosyl-L-methionine + 2-Methoxy-6-all-trans-polyprenyl-1,4-benzoquinol <=> S-Adenosyl-L-homocysteine + 5-Methoxy-2-methyl-3-(all-trans-polyprenyl)benzene-1,4-diol (R09737, EC 2.1.1.201). Catalysed by demethylmenaquinone methyltransferase / 2-methoxy-6-polyprenyl-1,4-benzoquinol methylase: ubiE (NCTC12898_01657).
(8) 5-Methoxy-2-methyl-3-(all-trans-polyprenyl)benzene-1,4-diol <=> 3-Demethylubiquinol. Reaction R12067. No gene is listed for this step.
(9) 3-Demethylubiquinol <=> Ubiquinol. S-Adenosyl-L-methionine + 3-Demethylubiquinol <=> S-Adenosyl-L-homocysteine + Ubiquinol (R12657, EC 2.1.1.64). Catalysed by 2-polyprenyl-6-hydroxyphenyl methylase / 3-demethylubiquinone-9 3-methyltransferase: ubiG.

Pyridoxal phosphate biosynthesis, erythrose-4P => pyridoxal-P (module M00124, partly present)
(1) D-Erythrose 4-phosphate <=> 4-Phospho-D-erythronate. Reaction R01825. No gene is listed for this step.
(2) 4-Phospho-D-erythronate <=> 2-Oxo-3-hydroxy-4-phosphobutanoate. Reaction R04210. No gene is listed for this step.
(3) 2-Oxo-3-hydroxy-4-phosphobutanoate <=> O-Phospho-4-hydroxy-L-threonine. O-Phospho-4-hydroxy-L-threonine + 2-Oxoglutarate <=> 2-Oxo-3-hydroxy-4-phosphobutanoate + L-Glutamate (R05085, EC 2.6.1.52). Catalysed by phosphoserine aminotransferase: serC (NCTC12898_00217).
(4) O-Phospho-4-hydroxy-L-threonine <=> 2-Amino-3-oxo-4-phosphonooxybutyrate. O-Phospho-4-hydroxy-L-threonine + NAD+ <=> 2-Amino-3-oxo-4-phosphonooxybutyrate + NADH + H+ (R05681, EC 1.1.1.262). Catalysed by 4-hydroxythreonine-4-phosphate dehydrogenase: pdxA (NCTC12898_00476).
(5) 2-Amino-3-oxo-4-phosphonooxybutyrate <=> 3-Amino-2-oxopropyl phosphate. 2-Amino-3-oxo-4-phosphonooxybutyrate <=> 3-Amino-2-oxopropyl phosphate + CO2 (R07406, EC 1.1.1.262). Catalysed by 4-hydroxythreonine-4-phosphate dehydrogenase: pdxA.
(6) 3-Amino-2-oxopropyl phosphate <=> Pyridoxine phosphate. 3-Amino-2-oxopropyl phosphate + 1-Deoxy-D-xylulose 5-phosphate <=> Pyridoxine phosphate + Orthophosphate + 2 H2O (R05838, EC 2.6.99.2). Catalysed by pyridoxine 5-phosphate synthase: pdxJ (NCTC12898_00995).
(7) Pyridoxine phosphate <=> Pyridoxal phosphate. Pyridoxine phosphate + Oxygen <=> Hydrogen peroxide + Pyridoxal phosphate (R00278, EC 1.4.3.5). Catalysed by pyridoxamine 5'-phosphate oxidase: pdxH (NCTC12898_00281).

Thiamine biosynthesis, prokaryotes, AIR (+ DXP/glycine) => TMP/TPP (module M00895, partly present)
(1) Sulfur-carrier protein <=> Adenylyl-[sulfur-carrier protein]. Reaction R07459. No gene is listed for this step.
(2) Adenylyl-[sulfur-carrier protein] <=> Thiocarboxy-[sulfur-carrier protein]. Reaction R07461. No gene is listed for this step.
(3) New starting compound: Glycine <=> Iminoglycine. Glycine + Oxygen <=> Iminoglycine + Hydrogen peroxide (R07463, EC 1.4.3.19). Catalysed by glycine oxidase: thiO (NCTC12898_00426).
(4) 1-Deoxy-D-xylulose 5-phosphate + Iminoglycine + Thiocarboxy-[sulfur-carrier protein] <=> 2-[(2R,5Z)-2-Carboxy-4-methylthiazol-5(2H)-ylidene]ethyl phosphate. 1-Deoxy-D-xylulose 5-phosphate + Iminoglycine + Thiocarboxy-[sulfur-carrier protein] <=> 2-[(2R,5Z)-2-Carboxy-4-methylthiazol-5(2H)-ylidene]ethyl phosphate + Sulfur-carrier protein + 2 H2O (R10247, EC 2.8.1.10). Catalysed by thiazole synthase: thiG (NCTC12898_00424).
(5) 2-[(2R,5Z)-2-Carboxy-4-methylthiazol-5(2H)-ylidene]ethyl phosphate <=> 2-(2-Carboxy-4-methylthiazol-5-yl)ethyl phosphate. Reaction R09977. No gene is listed for this step.
(6) New starting compound: Aminoimidazole ribotide <=> 4-Amino-2-methyl-5-(phosphooxymethyl)pyrimidine. Aminoimidazole ribotide + S-Adenosyl-L-methionine <=> 4-Amino-2-methyl-5-(phosphooxymethyl)pyrimidine + 5'-Deoxyadenosine + L-Methionine + Formate + CO (R03472, EC 4.1.99.17). Catalysed by phosphomethylpyrimidine synthase: thiC (NCTC12898_00427).
(7) 4-Amino-2-methyl-5-(phosphooxymethyl)pyrimidine <=> 4-Amino-5-hydroxymethyl-2-methylpyrimidine diphosphate. ATP + 4-Amino-2-methyl-5-(phosphooxymethyl)pyrimidine <=> ADP + 4-Amino-5-hydroxymethyl-2-methylpyrimidine diphosphate (R04509, EC 2.7.4.7). Catalysed by hydroxymethylpyrimidine/phosphomethylpyrimidine kinase: thiD_1 (NCTC12898_00422), thiD_2 (NCTC12898_01579).
(8) 4-Amino-5-hydroxymethyl-2-methylpyrimidine diphosphate + 2-(2-Carboxy-4-methylthiazol-5-yl)ethyl phosphate <=> Thiamin monophosphate. 4-Amino-5-hydroxymethyl-2-methylpyrimidine diphosphate + 2-(2-Carboxy-4-methylthiazol-5-yl)ethyl phosphate <=> Thiamin monophosphate + Diphosphate + CO2 (R10712, EC 2.5.1.3). Catalysed by thiamine-phosphate pyrophosphorylase: thiE (NCTC12898_00423), NCTC12898_01425.
(9) Thiamin monophosphate <=> Thiamin diphosphate. Reaction R00617. No gene is listed for this step.

Phenylalanine biosynthesis, chorismate => phenylpyruvate => phenylalanine (module M00024, partly present)
(1) Chorismate <=> Prephenate (R01715, EC 5.4.99.5). Catalysed by chorismate mutase: tyrA (NCTC12898_01551).
(2) Prephenate <=> Phenylpyruvate. Prephenate <=> Phenylpyruvate + H2O + CO2 (R01373, EC 4.2.1.51). Catalysed by prephenate dehydratase: pheA (NCTC12898_00126).
(3) Phenylpyruvate <=> L-Phenylalanine. L-Phenylalanine + 2-Oxoglutarate <=> Phenylpyruvate + L-Glutamate (R00694, EC 2.6.1.1). Catalysed by aspartate aminotransferase: NCTC12898_00415.

CMP-KDO biosynthesis, ribulose-5P => CMP-KDO (module M00063, partly present)
(1) D-Ribulose 5-phosphate <=> D-Arabinose 5-phosphate. D-Arabinose 5-phosphate <=> D-Ribulose 5-phosphate (R01530, EC 5.3.1.13). Catalysed by arabinose-5-phosphate isomerase: kdsD (NCTC12898_00065).
(2) D-Arabinose 5-phosphate <=> 3-Deoxy-D-manno-octulosonate 8-phosphate. 3-Deoxy-D-manno-octulosonate 8-phosphate + Orthophosphate <=> Phosphoenolpyruvate + D-Arabinose 5-phosphate + H2O (R03254, EC 2.5.1.55). Catalysed by 2-dehydro-3-deoxyphosphooctonate aldolase (KDO 8-P synthase): kdsA (NCTC12898_00505).
(3) 3-Deoxy-D-manno-octulosonate 8-phosphate <=> 3-Deoxy-D-manno-octulosonate. Reaction R03350. No gene is listed for this step.
(4) 3-Deoxy-D-manno-octulosonate <=> CMP-3-deoxy-D-manno-octulosonate. CTP + 3-Deoxy-D-manno-octulosonate <=> Diphosphate + CMP-3-deoxy-D-manno-octulosonate (R03351, EC 2.7.7.38). Catalysed by 3-deoxy-manno-octulosonate cytidylyltransferase (CMP-KDO synthetase): kdsB (NCTC12898_00127).

Pantothenate biosynthesis, valine/L-aspartate => pantothenate (module M00119, partly present)
(1) L-Valine <=> 3-Methyl-2-oxobutanoic acid. Reaction R01214 (ilvE), as in step 5 of module M00019.
(2) 3-Methyl-2-oxobutanoic acid <=> 2-Dehydropantoate. 5,10-Methylenetetrahydrofolate + 3-Methyl-2-oxobutanoic acid + H2O <=> Tetrahydrofolate + 2-Dehydropantoate (R01226, EC 2.1.2.11). Catalysed by 3-methyl-2-oxobutanoate hydroxymethyltransferase: panB (NCTC12898_00449).
(3) 2-Dehydropantoate <=> (R)-Pantoate. Reaction R02472. No gene is listed for this step.
(4) New starting compound: L-Aspartate <=> beta-Alanine. Reaction R00489. No gene is listed for this step.
(5) (R)-Pantoate + beta-Alanine <=> Pantothenate. ATP + (R)-Pantoate + beta-Alanine <=> AMP + Diphosphate + Pantothenate (R02473, EC 6.3.2.1). Catalysed by pantoate--beta-alanine ligase: panC (NCTC12898_00448).

Thiamine salvage pathway, HMP/HET => TMP (module M00899, partly present)
(1) 5-(2-Hydroxyethyl)-4-methylthiazole <=> 4-Methyl-5-(2-phosphooxyethyl)thiazole. Reaction R04448. No gene is listed for this step.
(2) New starting compound: 4-Amino-5-hydroxymethyl-2-methylpyrimidine <=> 4-Amino-2-methyl-5-(phosphooxymethyl)pyrimidine. ATP + 4-Amino-5-hydroxymethyl-2-methylpyrimidine <=> ADP + 4-Amino-2-methyl-5-(phosphooxymethyl)pyrimidine (R03471, EC 2.7.1.49). Catalysed by hydroxymethylpyrimidine/phosphomethylpyrimidine kinase: thiD_1, thiD_2.
(3) 4-Amino-2-methyl-5-(phosphooxymethyl)pyrimidine <=> 4-Amino-5-hydroxymethyl-2-methylpyrimidine diphosphate. Reaction R04509 (thiD_1, thiD_2), as in step 7 of module M00895.
(4) 4-Amino-5-hydroxymethyl-2-methylpyrimidine diphosphate + 4-Methyl-5-(2-phosphooxyethyl)thiazole <=> Thiamin monophosphate. 4-Amino-5-hydroxymethyl-2-methylpyrimidine diphosphate + 4-Methyl-5-(2-phosphooxyethyl)thiazole <=> Diphosphate + Thiamin monophosphate (R03223, EC 2.5.1.3). Catalysed by thiamine-phosphate pyrophosphorylase: thiE, NCTC12898_01425.

Serine biosynthesis, glycerate-3P => serine (module M00020, partly present)
(1) 3-Phospho-D-glycerate <=> 3-Phosphonooxypyruvate. 3-Phospho-D-glycerate + NAD+ <=> 3-Phosphonooxypyruvate + NADH + H+ (R01513, EC 1.1.1.95). Catalysed by D-3-phosphoglycerate dehydrogenase / 2-oxoglutarate reductase: serA (NCTC12898_00997).
(2) 3-Phosphonooxypyruvate <=> O-Phospho-L-serine. O-Phospho-L-serine + 2-Oxoglutarate <=> 3-Phosphonooxypyruvate + L-Glutamate (R04173, EC 2.6.1.52). Catalysed by phosphoserine aminotransferase: serC.
(3) O-Phospho-L-serine <=> L-Serine. Reaction R00582. No gene is listed for this step.

C10-C20 isoprenoid biosynthesis, bacteria (module M00364, partly present)
(1) Dimethylallyl diphosphate + Isopentenyl diphosphate <=> Geranyl diphosphate. Dimethylallyl diphosphate + Isopentenyl diphosphate <=> Diphosphate + Geranyl diphosphate (R01658, EC 2.5.1.1). Catalysed by farnesyl diphosphate synthase: NCTC12898_01462.
(2) Geranyl diphosphate + Isopentenyl diphosphate <=> trans,trans-Farnesyl diphosphate. Geranyl diphosphate + Isopentenyl diphosphate <=> Diphosphate + trans,trans-Farnesyl diphosphate (R02003, EC 2.5.1.10). Catalysed by farnesyl diphosphate synthase: NCTC12898_01462.
(3) trans,trans-Farnesyl diphosphate + Isopentenyl diphosphate <=> Geranylgeranyl diphosphate. Reaction R02061. No gene is listed for this step.

Methionine degradation (module M00035, partly present)
(1) L-Methionine <=> S-Adenosyl-L-methionine. Orthophosphate + Diphosphate + S-Adenosyl-L-methionine <=> ATP + L-Methionine + H2O (R00177, EC 2.5.1.6). Catalysed by S-adenosylmethionine synthetase: metK (NCTC12898_00111).
(2) S-Adenosyl-L-methionine <=> S-Adenosyl-L-homocysteine. Reaction R04858. No gene is listed for this step.
(3) S-Adenosyl-L-homocysteine <=> L-Homocysteine. S-Adenosyl-L-homocysteine + H2O <=> Adenosine + L-Homocysteine (R00192, EC 3.13.2.1). Catalysed by adenosylhomocysteinase: ahcY (NCTC12898_01649).
(4) L-Serine + L-Homocysteine <=> L-Cystathionine. Reaction R01290. No gene is listed for this step.

UDP-Glc biosynthesis, Glc => UDP-Glc (module M00549, partly present)
(1) alpha-D-Glucose <=> alpha-D-Glucose 6-phosphate. Reaction R01786 or R02189. No gene is listed for this step.
(2) alpha-D-Glucose 6-phosphate <=> D-Glucose 1-phosphate. D-Glucose 1-phosphate <=> alpha-D-Glucose 6-phosphate (R00959, EC 5.4.2.2). Catalysed by phosphoglucomutase: pgm (NCTC12898_01232).
(3) D-Glucose 1-phosphate <=> UDP-glucose. UTP + D-Glucose 1-phosphate <=> Diphosphate + UDP-glucose (R00289, EC 2.7.7.9). Catalysed by UTP--glucose-1-phosphate uridylyltransferase: gtaB (NCTC12898_00064).

Further reactions
- 2-Hydroxymuconate <=> gamma-Oxalocrotonate (R03966, EC 5.3.2.6). Catalysed by 4-oxalocrotonate tautomerase: NCTC12898_00777.
- 2-Hydroxy-5-methyl-cis,cis-muconate <=> 2-Oxo-5-methyl-cis-muconate (R05389, EC 5.3.2.6). Catalysed by 4-oxalocrotonate tautomerase: NCTC12898_00777.
- 5'-Methylthioadenosine <=> S-Methyl-5-thio-D-ribose 1-phosphate. 5'-Methylthioadenosine + Orthophosphate <=> Adenine + S-Methyl-5-thio-D-ribose 1-phosphate (R01402, EC 2.4.2.28). Catalysed by purine-nucleoside/S-methyl-5'-thioadenosine phosphorylase / adenosine deaminase: yfiH (NCTC12898_00399).
- Geranylgeranyl diphosphate <=> Prephytoene diphosphate. 2 Geranylgeranyl diphosphate <=> Diphosphate + Prephytoene diphosphate (R02065, EC 2.5.1.32). Catalysed by 15-cis-phytoene synthase: NCTC12898_00500.
- Prephytoene diphosphate <=> 15-cis-Phytoene. Prephytoene diphosphate <=> Diphosphate + 15-cis-Phytoene (R04218, EC 2.5.1.32). Catalysed by 15-cis-phytoene synthase: NCTC12898_00500.
- Hydrogenobyrinate a,c diamide <=> Cob(II)yrinate a,c diamide. Hydrogenobyrinate a,c diamide + Cobalt ion + ATP + H2O <=> Cob(II)yrinate a,c diamide + Orthophosphate + ADP + H+ (R05227, EC 6.6.1.2). Catalysed by cobaltochelatase CobS: cobS (NCTC12898_01539); cobaltochelatase CobT: cobT (NCTC12898_01540).
- L-Glutamate <=> L-Glutamyl-tRNA(Glu). tRNA(Glu) + L-Glutamate + ATP <=> L-Glutamyl-tRNA(Glu) + Diphosphate + AMP (R05578, EC 6.1.1.17). Catalysed by glutamyl-tRNA synthetase: gltX1 (NCTC12898_00785), gltX (NCTC12898_00792).
- Guanosine <=> alpha-D-Ribose 1-phosphate. Guanosine + Orthophosphate <=> Guanine + alpha-D-Ribose 1-phosphate (R02147, EC 2.4.2.1). Catalysed by purine-nucleoside/S-methyl-5'-thioadenosine phosphorylase / adenosine deaminase: yfiH.
- Demethylmenaquinol <=> Menaquinol. Demethylmenaquinol + S-Adenosyl-L-methionine <=> Menaquinol + S-Adenosyl-L-homocysteine (R09736, EC 2.1.1.163). Catalysed by demethylmenaquinone methyltransferase / 2-methoxy-6-polyprenyl-1,4-benzoquinol methylase: ubiE.
- Dimethylbenzimidazole <=> N1-(5-Phospho-alpha-D-ribosyl)-5,6-dimethylbenzimidazole. Nicotinate D-ribonucleotide + Dimethylbenzimidazole <=> Nicotinate + N1-(5-Phospho-alpha-D-ribosyl)-5,6-dimethylbenzimidazole + H+ (R04148, EC 2.4.2.21). Catalysed by nicotinate-nucleotide--dimethylbenzimidazole phosphoribosyltransferase: cobU (NCTC12898_00678).
- Nicotinate D-ribonucleotide <=> Deamino-NAD+. ATP + Nicotinate D-ribonucleotide <=> Diphosphate + Deamino-NAD+ (R03005, EC 2.7.7.18). Catalysed by nicotinate-nucleotide adenylyltransferase: nadD (NCTC12898_00049).
- Deamino-NAD+ <=> NAD+. ATP + Deamino-NAD+ + Ammonia <=> AMP + Diphosphate + NAD+ (R00189, EC 6.3.1.5). Catalysed by NAD+ synthase: nadE (NCTC12898_00786).
- (Z)-But-2-ene-1,2,3-tricarboxylate <=> (2S,3R)-3-Hydroxybutane-1,2,3-tricarboxylate. (2S,3R)-3-Hydroxybutane-1,2,3-tricarboxylate <=> (Z)-But-2-ene-1,2,3-tricarboxylate + H2O (R04425, EC 4.2.1.99). Catalysed by aconitate hydratase A / 2-methylisocitrate dehydratase: acnA.
- L-Leucine <=> 4-Methyl-2-oxopentanoate. L-Leucine + 2-Oxoglutarate <=> 4-Methyl-2-oxopentanoate + L-Glutamate (R01090, EC 2.6.1.42). Catalysed by branched-chain amino acid aminotransferase: ilvE.
- Oxaloacetate <=> L-Aspartate. L-Aspartate + 2-Oxoglutarate <=> Oxaloacetate + L-Glutamate (R00355, EC 2.6.1.1). Catalysed by aspartate aminotransferase: NCTC12898_00415.
- Anthraniloyl-CoA <=> 2-Methylquinolin-4-ol. Anthraniloyl-CoA + 2 Malonyl-CoA <=> 2-Methylquinolin-4-ol + 3 CO2 + 3 CoA (R12049, EC 2.3.1.-). Catalysed by acyl carrier protein: acpP (NCTC12898_00471).
- Acetate <=> Acetyl-CoA. ATP + Acetate + CoA <=> AMP + Diphosphate + Acetyl-CoA (R00235, EC 6.2.1.1). Catalysed by acetyl-CoA synthetase: acsA (NCTC12898_01480).
- Adenosine <=> Inosine. Adenosine + H2O <=> Inosine + Ammonia (R01560, EC 3.5.4.4). Catalysed by purine-nucleoside/S-methyl-5'-thioadenosine phosphorylase / adenosine deaminase: yfiH.
- Inosine <=> Hypoxanthine. Inosine + Orthophosphate <=> Hypoxanthine + alpha-D-Ribose 1-phosphate (R01863, EC 2.4.2.1). Catalysed by purine-nucleoside/S-methyl-5'-thioadenosine phosphorylase / adenosine deaminase: yfiH.
- Thiamine <=> Thiamin diphosphate. ATP + Thiamine <=> AMP + Thiamin diphosphate (R00619, EC 2.7.6.2). Catalysed by thiamine pyrophosphokinase: thiN (NCTC12898_01455).
- 2-trans,6-trans-Farnesal <=> Farnesoic acid. 2-trans,6-trans-Farnesal + NAD+ + H2O <=> Farnesoic acid + NADH + H+ (R08146, EC 1.2.1.3). Catalysed by aldehyde dehydrogenase (NAD+): NCTC12898_00222.
- L-Histidine <=> Urocanate. L-Histidine <=> Urocanate + Ammonia (R01168, EC 4.3.1.3). Catalysed by histidine ammonia-lyase: hutH (NCTC12898_00914).
- L-Threonine <=> 2-Oxobutanoate. L-Threonine <=> 2-Oxobutanoate + Ammonia (R00996, EC 4.3.1.19). Catalysed by threonine dehydratase: ilvA (NCTC12898_00979).
- Ammonia <=> L-Glutamine. ATP + L-Glutamate + Ammonia <=> ADP + Orthophosphate + L-Glutamine (R00253, EC 6.3.1.2). Catalysed by glutamine synthetase: puuA (NCTC12898_00239), glnA (NCTC12898_00903).
- (2R)-3-Sulfolactate <=> 3-Sulfopyruvate. (2R)-3-Sulfolactate + NAD+ <=> 3-Sulfopyruvate + NADH + H+ (R07136, EC 1.1.1.37). Catalysed by malate dehydrogenase: mdh.
- L-Tyrosine <=> 3-(4-Hydroxyphenyl)pyruvate. L-Tyrosine + 2-Oxoglutarate <=> 3-(4-Hydroxyphenyl)pyruvate + L-Glutamate (R00734, EC 2.6.1.1). Catalysed by aspartate aminotransferase: NCTC12898_00415.
- GTP <=> (8S)-3',8-Cyclo-7,8-dihydroguanosine 5'-triphosphate. GTP + S-Adenosyl-L-methionine + Reduced acceptor <=> (8S)-3',8-Cyclo-7,8-dihydroguanosine 5'-triphosphate + 5'-Deoxyadenosine + L-Methionine + Acceptor (R09394, EC 4.1.99.22). Catalysed by GTP 3',8-cyclase: NCTC12898_01360.
- L-Serine <=> Pyruvate. L-Serine <=> Pyruvate + Ammonia (R00220, EC 4.3.1.17, 4.3.1.19). Catalysed by L-serine dehydratase: tdcG (NCTC12898_00818); threonine dehydratase: ilvA.
- 3-Aminopropanal <=> beta-Alanine. 3-Aminopropanal + NAD+ + H2O <=> beta-Alanine + NADH + H+ (R00904, EC 1.2.1.3). Catalysed by aldehyde dehydrogenase (NAD+): NCTC12898_00222.
- UDP-2-acetamido-2-deoxy-alpha-D-ribo-hex-3-uluronate <=> UDP-2-acetamido-3-amino-2,3-dideoxy-alpha-D-glucuronate. UDP-2-acetamido-2-deoxy-alpha-D-ribo-hex-3-uluronate + L-Glutamate <=> UDP-2-acetamido-3-amino-2,3-dideoxy-alpha-D-glucuronate + 2-Oxoglutarate (R10141, EC 2.6.1.98). Catalysed by UDP-2-acetamido-2-deoxy-ribo-hexuluronate aminotransferase: arnB (NCTC12898_01080).
- 1D-myo-Inositol 3-phosphate <=> myo-Inositol. 1D-myo-Inositol 3-phosphate + H2O <=> myo-Inositol + Orthophosphate (R01187, EC 3.1.3.25). Catalysed by myo-inositol-1(or 4)-monophosphatase: hisN (NCTC12898_00154), suhB (NCTC12898_01437).
- N4-Acetylaminobutanal <=> 4-Acetamidobutanoate. N4-Acetylaminobutanal + NAD+ + H2O <=> 4-Acetamidobutanoate + NADH + H+ (R05050, EC 1.2.1.3). Catalysed by aldehyde dehydrogenase (NAD+): NCTC12898_00222.
- gamma-L-Glutamylputrescine <=> gamma-Glutamyl-gamma-aminobutyraldehyde. gamma-L-Glutamylputrescine + H2O + Oxygen <=> gamma-Glutamyl-gamma-aminobutyraldehyde + Ammonia + Hydrogen peroxide (R07415, EC 1.4.3.-). Catalysed by gamma-glutamylputrescine oxidase: puuB (NCTC12898_00240).
- 1-Acyl-sn-glycerol 3-phosphate <=> Phosphatidate. Phosphatidate + CoA <=> 1-Acyl-sn-glycerol 3-phosphate + Acyl-CoA (R02241, EC 2.3.1.51). Catalysed by 1-acyl-sn-glycerol-3-phosphate acyltransferase: plsC (NCTC12898_01580).
- 2,5-Dioxopentanoate <=> 2-Oxoglutarate. 2,5-Dioxopentanoate + NADP+ + H2O <=> 2-Oxoglutarate + NADPH + H+ (R00264, EC 1.2.1.3). Catalysed by aldehyde dehydrogenase (NAD+): NCTC12898_00222.
- (S)-1-Pyrroline-5-carboxylate <=> L-Proline. L-Proline + NAD+ <=> (S)-1-Pyrroline-5-carboxylate + NADH + H+ (R01248, EC 1.5.1.2). Catalysed by pyrroline-5-carboxylate reductase: proC.
- Prephenate <=> 3-(4-Hydroxyphenyl)pyruvate. Prephenate + NAD+ <=> 3-(4-Hydroxyphenyl)pyruvate + CO2 + NADH + H+ (R01728, EC 1.3.1.12). Catalysed by cyclohexadieny/prephenate dehydrogenase: tyrC (NCTC12898_01572).
- L-Arogenate <=> L-Tyrosine. L-Arogenate + NAD+ <=> L-Tyrosine + CO2 + NADH + H+ (R00732, EC 1.3.1.43). Catalysed by cyclohexadieny/prephenate dehydrogenase: tyrC.
- L-Arogenate <=> L-Phenylalanine. L-Arogenate <=> L-Phenylalanine + H2O + CO2 (R00691, EC 4.2.1.51). Catalysed by prephenate dehydratase: pheA.
- L-Ornithine <=> Putrescine. L-Ornithine <=> Putrescine + CO2 (R00670, EC 4.1.1.17). Catalysed by ornithine decarboxylase: ldc (NCTC12898_01145).
- D-Glucose 1-phosphate <=> D-Glucose 6-phosphate (R08639, EC 5.4.2.2). Catalysed by phosphoglucomutase: pgm.
- Ubiquinone + NADH + H+ => Ubiquinol + NAD+. Ubiquinone + NADH + H+ + 4 H+ <=> Ubiquinol + NAD+ + 4 H+ (R11945, EC 7.1.1.2). Catalysed by NADH-quinone oxidoreductase subunit A: ndhC (NCTC12898_00769); NADH-quinone oxidoreductase subunit B: nuoB (NCTC12898_00768); NADH-quinone oxidoreductase subunit C: nqo5 (NCTC12898_00767); NADH-quinone oxidoreductase subunit D: nuoD (NCTC12898_00766); NADH-quinone oxidoreductase subunit E: nqo2 (NCTC12898_00765); NADH-quinone oxidoreductase subunit F: nqo1 (NCTC12898_00764); NADH-quinone oxidoreductase subunit G: nqo3 (NCTC12898_00763); NADH-quinone oxidoreductase subunit H: nuoH (NCTC12898_00762); NADH-quinone oxidoreductase subunit I: nuoI (NCTC12898_00761); NADH-quinone oxidoreductase subunit J: nuoJ (NCTC12898_00760); NADH-quinone oxidoreductase subunit K: nuoK (NCTC12898_00759); NADH-quinone oxidoreductase subunit L: nuoL (NCTC12898_00758); NADH-quinone oxidoreductase subunit M: nuoM (NCTC12898_00757); NADH-quinone oxidoreductase subunit N: nuoN (NCTC12898_00756).
- D-Ribose 5-phosphate <=> 5-Phospho-alpha-D-ribose 1-diphosphate. ATP + D-Ribose 5-phosphate <=> AMP + 5-Phospho-alpha-D-ribose 1-diphosphate (R01049, EC 2.7.6.1). Catalysed by ribose-phosphate pyrophosphokinase: prs (NCTC12898_00398).
- 2-Oxoadipate <=> Glutaryl-CoA. 2-Oxoadipate + CoA + NAD+ <=> Glutaryl-CoA + CO2 + NADH + H+ (R01933, EC 1.2.1.-). Catalysed by dihydrolipoyl dehydrogenase: lpd, lpd3; 2-oxoglutarate dehydrogenase E2 component (dihydrolipoamide succinyltransferase): sucB.
- Malonyl-[acyl-carrier protein] + Hexadecanoyl-[acp] <=> 3-Oxostearoyl-[acp]. Hexadecanoyl-[acp] + Malonyl-[acyl-carrier protein] <=> 3-Oxostearoyl-[acp] + Acyl-carrier protein + CO2 (R07762, EC 2.3.1.179, 2.3.1.41). Catalysed by 3-oxoacyl-[acyl-carrier-protein] synthase I: fabB; 3-oxoacyl-[acyl-carrier-protein] synthase II: fabF_1, fabF_2, fabF_3.
- 3-Oxostearoyl-[acp] <=> (3R)-3-Hydroxyoctadecanoyl-[acyl-carrier protein]. 3-Oxostearoyl-[acp] + NADPH + H+ <=> (3R)-3-Hydroxyoctadecanoyl-[acyl-carrier protein] + NADP+ (R07763, EC 1.1.1.100). Catalysed by 3-oxoacyl-[acyl-carrier protein] reductase: fabG.
- (3R)-3-Hydroxyoctadecanoyl-[acyl-carrier protein] <=> (2E)-Octadecenoyl-[acp]. (3R)-3-Hydroxyoctadecanoyl-[acyl-carrier protein] <=> (2E)-Octadecenoyl-[acp] + H2O (R07764, EC 2.3.1.-, 4.2.1.-). Catalysed by 3-hydroxyacyl-[acyl-carrier-protein] dehydratase: fabZ.
- (2E)-Octadecenoyl-[acp] <=> Octadecanoyl-[acyl-carrier protein]. (2E)-Octadecenoyl-[acp] + NADH + H+ <=> Octadecanoyl-[acyl-carrier protein] + NAD+ (R07765, EC 1.3.1.9). Catalysed by enoyl-[acyl-carrier protein] reductase I: fabI_1, fabI_2.
- CoA <=> Acyl-carrier protein. CoA + Apo-[acyl-carrier protein] <=> Adenosine 3',5'-bisphosphate + Acyl-carrier protein (R01625, EC 2.7.8.7). Catalysed by holo-[acyl-carrier protein] synthase: acpS (NCTC12898_00443).
- Pantetheine 4'-phosphate <=> Dephospho-CoA. Dephospho-CoA + H2O <=> Pantetheine 4'-phosphate + AMP (R03036, EC 3.6.1.9). Catalysed by nucleoside triphosphate diphosphatase: mazG (NCTC12898_00632).
- L-Glutamate <=> L-Glutamine. L-Glutamine + H2O <=> L-Glutamate + Ammonia (R00256, EC 3.5.1.2, 6.3.5.5). Catalysed by carbamoyl-phosphate synthase large subunit: carB; carbamoyl-phosphate synthase small subunit: carA; phosphoribosylformylglycinamidine synthase subunit PurQ / glutaminase: purQ.
- L-Glutamate <=> D-Glutamate (R00260, EC 5.1.1.3). Catalysed by glutamate racemase: murI (NCTC12898_00711).
- 2-Oxoglutarate <=> L-Glutamate. L-Glutamate + NAD+ + H2O <=> 2-Oxoglutarate + Ammonia + NADH + H+ (R00243, EC 1.4.1.2). Catalysed by glutamate dehydrogenase: gdhB (NCTC12898_01554).
- (4R)-4-Hydroxy-2-oxoglutarate <=> L-erythro-4-Hydroxyglutamate. L-erythro-4-Hydroxyglutamate + 2-Oxoglutarate <=> (4R)-4-Hydroxy-2-oxoglutarate + L-Glutamate (R05052, EC 2.6.1.1). Catalysed by aspartate aminotransferase: NCTC12898_00415.
- Pyruvate <=> (S)-Lactate. (S)-Lactate + 2 Ferricytochrome c <=> Pyruvate + 2 Ferrocytochrome c + 2 H+ (R00196, EC 1.1.2.3). Catalysed by L-lactate dehydrogenase (cytochrome): lldD (NCTC12898_00161).
- Acetate <=> Acetyl adenylate. ATP + Acetate <=> Diphosphate + Acetyl adenylate (R00316, EC 6.2.1.1). Catalysed by acetyl-CoA synthetase: acsA.
- Acetyl adenylate <=> Acetyl-CoA. Acetyl adenylate + CoA <=> AMP + Acetyl-CoA (R00236, EC 6.2.1.1). Catalysed by acetyl-CoA synthetase: acsA.
- Acetaldehyde <=> Acetate. Acetaldehyde + NAD+ + H2O <=> Acetate + NADH + H+ (R00710, EC 1.2.1.3). Catalysed by aldehyde dehydrogenase (NAD+): NCTC12898_00222.
- alpha-D-Ribose 1,2-cyclic phosphate 5-phosphate <=> D-Ribose 1,5-bisphosphate. alpha-D-Ribose 1,2-cyclic phosphate 5-phosphate + H2O <=> D-Ribose 1,5-bisphosphate (R10205, EC 3.1.4.55). Catalysed by phosphoribosyl 1,2-cyclic phosphate phosphodiesterase: NCTC12898_00723.
- Pyruvate <=> Acetyl-CoA. Pyruvate + CoA + NAD+ <=> Acetyl-CoA + CO2 + NADH + H+ (R00209, EC 1.2.1.104). Catalysed by pyruvate dehydrogenase E1 component subunit alpha: acoA (NCTC12898_00511); pyruvate dehydrogenase E1 component subunit beta: bfmBAB (NCTC12898_00512); dihydrolipoyl dehydrogenase: lpd, lpd3; pyruvate dehydrogenase E2 component (dihydrolipoyllysine-residue acetyltransferase): pdhC (NCTC12898_00513).
- L-Cysteate <=> 3-Sulfopyruvate. L-Cysteate + 2-Oxoglutarate <=> 3-Sulfopyruvate + L-Glutamate (R02433, EC 2.6.1.1). Catalysed by aspartate aminotransferase: NCTC12898_00415.
- D-Alanine <=> D-Alanyl-D-alanine. ATP + 2 D-Alanine <=> ADP + Orthophosphate + D-Alanyl-D-alanine (R01150, EC 6.3.2.4). Catalysed by D-alanine-D-alanine ligase: ddlB (NCTC12898_01027).
- 3-Sulfinylpyruvate <=> 3-Sulfino-L-alanine. 3-Sulfino-L-alanine + 2-Oxoglutarate <=> 3-Sulfinylpyruvate + L-Glutamate (R02619, EC 2.6.1.1). Catalysed by aspartate aminotransferase: NCTC12898_00415.
- L-Cysteine + [Enzyme]-cysteine <=> [Enzyme]-S-sulfanylcysteine. [Enzyme]-cysteine + L-Cysteine <=> [Enzyme]-S-sulfanylcysteine + L-Alanine (R07460, EC 2.8.1.7). Catalysed by cysteine desulfurase: iscS (NCTC12898_00739).
- Mercaptopyruvate <=> L-Cysteine. L-Cysteine + 2-Oxoglutarate <=> Mercaptopyruvate + Glutamate (R00896, EC 2.6.1.1). Catalysed by aspartate aminotransferase: NCTC12898_00415.
- Phosphoenolpyruvate <=> Pyruvate. Nucleoside triphosphate + Pyruvate <=> NDP + Phosphoenolpyruvate (R02320, EC 2.7.1.40). Catalysed by pyruvate kinase: pyk.
- 2-Oxoglutarate <=> Succinyl-CoA. 2-Oxoglutarate + CoA + NAD+ <=> Succinyl-CoA + CO2 + NADH + H+ (R08549, EC 1.2.1.105). Catalysed by 2-oxoglutarate dehydrogenase E1 component: sucA; dihydrolipoyl dehydrogenase: lpd, lpd3; 2-oxoglutarate dehydrogenase E2 component (dihydrolipoamide succinyltransferase): sucB.
- D-Glutamate <=> D-Glutamine. D-Glutamine + H2O <=> D-Glutamate + Ammonia (R01579, EC 3.5.1.2). Catalysed by phosphoribosylformylglycinamidine synthase subunit PurQ / glutaminase: purQ.
- (S)-Methylmalonate semialdehyde <=> Methylmalonate. (S)-Methylmalonate semialdehyde + NAD+ + H2O <=> Methylmalonate + NADH + H+ (R03869, EC 1.2.1.3). Catalysed by aldehyde dehydrogenase (NAD+): NCTC12898_00222.
